AGORA2 Streptococcus agalactiae CCUG 49086: Pyruvate metabolism
Organism: Streptococcus agalactiae CCUG 49086
22 reactions and 36 genes.

- Acetate + ATP <=> Acetyl phosphate + ADP in the cytosol. acetate kinase (EC 2.7.2.1), encoded by SAG0078_RS118105 or WP_000047534.1. MetaNetX MNXR390.
- Acetyl-CoA + phosphate <=> Acetyl phosphate + CoA in the cytosol. phosphotransacetylase (EC 2.3.1.8), encoded by WP_032456148.1 or SAG0078_RS117405. MetaNetX MNXR4502.
- (R)-Acetoin + NAD+ => Diacetyl + H+ + NADH in the cytosol. acetoin dehydrogenase (EC 1.1.1.5), encoded by SAG0078_RS120260. MetaNetX MNXR15024.
- (R)-Acetoin <=> (S)-Acetoin in the cytosol. (R)-Acetoin racemase, encoded by SAG0078_RS113820 or rpe.
- D-Glyceraldehyde + H+ + NADH <=> Glycerol + NAD+ in the cytosol. alcohol dehydrogenase (glycerol) (EC 1.1.1.1), encoded by QOR44_RS07990 or SAG0078_RS116330 or SAG0078_RS116325. MetaNetX MNXR68334.
- L-lactate => Acetaldehyde + Formate in the cytosol. S lactate acetaldehyde lyase formate forming, encoded by SAG0078_RS111825.
- Acetaldehyde + CoA + NAD+ <=> Acetyl-CoA + H+ + NADH in the cytosol. acetaldehyde dehydrogenase (acetylating) (EC 1.2.1.10), encoded by SAG0078_RS116325. MetaNetX MNXR353.
- Acetyl-CoA + Carboxybiotin-carboxyl-carrier protein => Holocarboxylase (biotin covalent bound to Lys residue of apoC) + Malonyl-CoA in the cytosol. Acetyl-CoA:carbon-dioxide ligase (ADP-forming) (EC 6.4.1.2), encoded by SAG0078_RS112490 and SAG0078_RS112495. MetaNetX MNXR48676.
- 2 Ferricytochrome c + L-lactate => 2 Ferrocytochrome C + 2 H+ + Pyruvate in the cytosol. L-Lactate dehydrogenase, irreversible, encoded by SAG0078_RS120920 or SAG0078_RS116725 or WP_017646312.1 or WP_000197055.1.
- 2-Oxobutanoate + H+ + Pyruvate => (S)-2-Aceto-2-hydroxybutanoate + CO2 in the cytosol. 2-aceto-2-hydroxybutanoate synthase (EC 2.2.1.6), encoded by WP_000140341.1. MetaNetX MNXR76182.
- D-lactate + NAD+ <=> H+ + NADH + Pyruvate in the cytosol. D-Lactate Dehydrogenase (EC 1.1.1.28), encoded by SAG0078_RS118695 or SAG0078_RS118695. Rhea 16372; KEGG R00704; MetaNetX MNXR101037.
- CoA + Pyruvate => Acetyl-CoA + Formate in the cytosol. pyruvate formate lyase (EC 2.3.1.54), encoded by (SAG0078_RS114045 or SAG0078_RS113450) or (SAG0078_RS112400 or SAG0078_RS113420). MetaNetX MNXR4175.
- L-lactate + Ubiquinone-8 => Pyruvate + Ubiquinol-8 in the cytosol. L-Lactate dehydrogenase (ubiquinone) (EC 1.1.2.3), encoded by WP_017646312.1 or WP_000197055.1 or SAG0078_RS116725 or SAG0078_RS120920. MetaNetX MNXR55668.
- L-lactate + Menaquinone 8 => Menaquinol 8 + Pyruvate in the cytosol. L-Lactate dehydrogenase (menaquinone) (EC 1.1.2.3), encoded by WP_000197055.1 or WP_017646312.1 or SAG0078_RS116725 or SAG0078_RS120920. MetaNetX MNXR69304.
- L-malate + NADP+ => CO2 + NADPH + Pyruvate in the cytosol. Malic Enzyme (NADP) (EC 1.1.1.40), encoded by SAG0078_RS114820. Rhea 18256; KEGG R00216; MetaNetX MNXR101443.
- H+ + Oxaloacetate + phosphate <=> CO2 + H2O + Phosphoenolpyruvate in the cytosol. phosphoenolpyruvate carboxylase, reversible (EC 4.1.1.31), encoded by WP_000019275.1 or SAG0078_RS115975. MetaNetX MNXR4381.
- glycerone + Phosphoenolpyruvate => Dihydroxyacetone phosphate + Pyruvate in the cytosol. Dihydroxyacetone phosphotransferase (EC 2.7.1.121), encoded by SAG0078_RS114385 or SAG0078_RS114385 or SAG0078_RS114390 or SAG0078_RS114395. MetaNetX MNXR1539.
- Acetate + Diphosphate => Acetyl phosphate + phosphate in the cytosol. Pyrophosphate:acetate phosphotransferase, encoded by SAG0078_RS111555 or SAG0078_RS111245 or WP_000237850.1 or WP_001074356.1. MetaNetX MNXR8294.
- 2 Ferricytochrome c + D-lactate => 2 Ferrocytochrome C + 2 H+ + Pyruvate in the cytosol. D-Lactate dehydrogenase irreversible (EC 1.1.2.4, 1.1.2.5), encoded by SAG0078_RS118695. MetaNetX MNXR68632.
- H2O + (R)-S-lactoylglutathionate(1-) => Reduced glutathione + H+ + D-lactate in the cytosol. Hydroxyacylglutathione Hydrolase (EC 3.1.2.6), encoded by SAG0078_RS120265. Rhea 25248; KEGG R01736; MetaNetX MNXR100353.
- Reduced glutathione + methylglyoxal => (R)-S-lactoylglutathionate(1-) in the cytosol. Lactoylglutathione Lyase (EC 4.4.1.5), encoded by SAG0078_RS120745 or WP_001116201.1. Rhea 19072; KEGG R02530; MetaNetX MNXR100355.
- D-lactate + Ubiquinone-8 => Pyruvate + Ubiquinol-8 in the cytosol. D-lactate dehydrogenase (EC 1.1.2.4), encoded by SAG0078_RS118695. MetaNetX MNXR69308.